One subsystem of Result_N_pharaonis_iOG654 (ankueken/SCC), a genome-scale metabolic model of an organism or community that the file does not name: 14 reactions.
The model file names no subsystems; reactions are grouped by the subsystem or pathway that their identifiers have in BiGG, VMH, KEGG or MetaCyc, so a group may be only a fragment of its pathway.

1. LL-2,6-Diaminoheptanedioate 2-epimerase
   LL-2,6-Diaminoheptanedioate → meso-2,6-Diaminoheptanedioate

2. LL-2,6-Diaminoheptanedioate 2-epimerase
   meso-2,6-Diaminoheptanedioate → LL-2,6-Diaminoheptanedioate

3. N-Succinyl-LL-2,6-diaminoheptanedioate amidohydrolase
   LL-2,6-Diaminoheptanedioate + Succinate → N-Succinyl-LL-2,6-diaminoheptanedioate + H2O

4. N-Succinyl-LL-2,6-diaminoheptanedioate amidohydrolase
   N-Succinyl-LL-2,6-diaminoheptanedioate + H2O → LL-2,6-Diaminoheptanedioate + Succinate

5. N-Succinyl-L-2,6-diaminoheptanedioate:2-ocoglytarate
   N-Succinyl-LL-2,6-diaminoheptanedioate + 2-Oxoglutarate → N-Succinyl-2-L-amino-6-oxoheptanedioate + L-Glutamate

6. N-Succinyl-L-2,6-diaminoheptanedioate:2-ocoglytarate
   N-Succinyl-2-L-amino-6-oxoheptanedioate + L-Glutamate → N-Succinyl-LL-2,6-diaminoheptanedioate + 2-Oxoglutarate

7. Succinyl-CoA:2,3,4,5-tetrahydropyridine-2,6-dicarboxylate
   CoA + N-Succinyl-2-L-amino-6-oxoheptanedioate → 2,3,4,5-Tetrahydrodipicolinate + H2O + Succinyl-CoA

8. Succinyl-CoA:2,3,4,5-tetrahydropyridine-2,6-dicarboxylate
   2,3,4,5-Tetrahydrodipicolinate + H2O + Succinyl-CoA → CoA + N-Succinyl-2-L-amino-6-oxoheptanedioate

9. 2,3,4,5-Tetrahydrodipicolinate:NADP+ oxidoreductase
   2,3,4,5-Tetrahydrodipicolinate + NADP+ → NADPH + L-2,3-Dihydrodipicolinate + H+

10. 2,3,4,5-Tetrahydrodipicolinate:NADP+ oxidoreductase
   NADPH + L-2,3-Dihydrodipicolinate + H+ → 2,3,4,5-Tetrahydrodipicolinate + NADP+

11. 2,3,4,5-Tetrahydrodipicolinate:NAD+ oxidoreductase
   2,3,4,5-Tetrahydrodipicolinate + NAD+ → NADH + L-2,3-Dihydrodipicolinate + H+

12. 2,3,4,5-Tetrahydrodipicolinate:NAD+ oxidoreductase
   NADH + L-2,3-Dihydrodipicolinate + H+ → 2,3,4,5-Tetrahydrodipicolinate + NAD+

13. meso-2,6-Diaminoheptanedioate carboxy-lyase
   meso-2,6-Diaminoheptanedioate + H+ → CO2 + L-Lysine

14. meso-2,6-Diaminoheptanedioate carboxy-lyase
   CO2 + L-Lysine → meso-2,6-Diaminoheptanedioate + H+

Subsystem: Lysine biosynthesis